palmitoleate biosynthesis I (from (5Z)-dodec-5-enoate) in an organism or community that the file does not name
Subsystem of C_acetobutylicum (DriesClose/Validation-PaRMMoSaHN), a genome-scale metabolic model of an organism or community that the file does not name. It holds 63 reactions and 13 genes.

1. Dodecanoyl-[acyl-carrier protein]:malonyl-CoA C-acyltransferase(decarboxylating, oxoacyl- and enoyl-reducing) (rxn05324_c0), EC 1.3.1.9
   H+ + NADH + (2E)-Dodecenoyl-[acp] => NAD + Dodecanoyl-ACP  (cytosol)
   Genes: BCPNCO_02550 or BCPNCO_18240 or BCPNCO_18245

2. dodecanoyl-[acyl-carrier-protein]:malonyl-[acyl-carrier-protein] C-acyltransferase (decarboxylating) (rxn05345_c0), EC 2.3.1.179, 2.3.1.41
   H+ + Dodecanoyl-ACP + Malonyl-acyl-carrierprotein- => CO2 + 3-oxotetradecanoyl-acp + ACP  (cytosol)
   Genes: BCPNCO_10345 or BCPNCO_18235 or BCPNCO_18240 or BCPNCO_18245 or BCPNCO_18260 or BCPNCO_19560

3. (3R)-3-Hydroxytetradecanoyl-[acyl-carrier-protein]:NADP+ oxidoreductase (rxn05342_c0), EC 2.3.1.85, 2.3.1.86
   NADP + HMA <=> H+ + NADPH + 3-oxotetradecanoyl-acp  (cytosol)
   Genes: BCPNCO_02035 or BCPNCO_13265 or BCPNCO_18240 or BCPNCO_18245

4. Dodecanoyl-[acyl-carrier-protein] hydrolase (rxn06556_c0), EC 3.1.2.21
   H2O + Dodecanoyl-ACP => H+ + ACP + ddca  (cytosol)
   Genes: BCPNCO_05400 or BCPNCO_11485 or BCPNCO_18680

5. (3R)-3-Hydroxybutanoyl-[acyl-carrier-protein] hydro-lyase (rxn05329_c0), EC 4.2.1.59, 4.2.1.58, 4.2.1.60, 4.2.1.61
   (R)-3-Hydroxybutanoyl-[acyl-carrier protein] => H2O + But-2-enoyl-[acyl-carrier protein]  (cytosol)
   Genes: BCPNCO_18225

6. Butyryl-[acyl-carrier protein]:malonyl-CoA C-acyltransferase(decarboxylating, oxoacyl- and enoyl-reducing) (rxn05322_c0), EC 1.3.1.9
   H+ + NADH + But-2-enoyl-[acyl-carrier protein] => NAD + Butyryl-ACP  (cytosol)
   Genes: BCPNCO_02550 or BCPNCO_18240 or BCPNCO_18245

7. butyryl-[acyl-carrier protein]:malonyl-[acyl-carrier-protein] C-acyltransferase (decarboxylating) (rxn05346_c0), EC 2.3.1.179, 2.3.1.41
   H+ + Butyryl-ACP + Malonyl-acyl-carrierprotein- => CO2 + 3-Oxohexanoyl-[acp] + ACP  (cytosol)
   Genes: BCPNCO_10345 or BCPNCO_18235 or BCPNCO_18240 or BCPNCO_18245 or BCPNCO_18260 or BCPNCO_19560

8. (3R)-3-Hydroxyhexanoyl-[acyl-carrier-protein]:NADP+ oxidoreductase (rxn05337_c0), EC 2.3.1.85, 2.3.1.86
   NADP + D-3-Hydroxyhexanoyl-[acp] <=> H+ + NADPH + 3-Oxohexanoyl-[acp]  (cytosol)
   Genes: BCPNCO_02035 or BCPNCO_13265 or BCPNCO_18240 or BCPNCO_18245

9. 3-hydroxyacyl-[acyl-carrier-protein] dehydratase (n-C4:0) (rxn07981_c0), EC 4.2.1.59, 4.2.1.58, 4.2.1.60, 4.2.1.61
   (R)-3-Hydroxyacyl-[acyl-carrier protein] <=> H2O + But-2-enoyl-[acyl-carrier protein]  (cytosol)
   Genes: BCPNCO_18225

10. (3R)-3-Hydroxybutanoyl-[acyl-carrier-protein] hydro-lyase (rxn05330_c0), EC 2.3.1.85, 2.3.1.86
   D-3-Hydroxyhexanoyl-[acp] <=> H2O + (2E)-Hexenoyl-[acp]  (cytosol)
   Genes: BCPNCO_18225 or BCPNCO_18240 or BCPNCO_18245

11. Hexanoyl-[acyl-carrier protein]:malonyl-CoA C-acyltransferase(decarboxylating, oxoacyl- and enoyl-reducing) (rxn05326_c0), EC 1.3.1.9
   H+ + NADH + (2E)-Hexenoyl-[acp] => NAD + Hexanoyl-ACP  (cytosol)
   Genes: BCPNCO_02550 or BCPNCO_18240 or BCPNCO_18245

12. hexanoyl-[acyl-carrier protein]:malonyl-[acyl-carrier-protein] C-acyltransferase (decarboxylating) (rxn05350_c0), EC 2.3.1.179, 2.3.1.41
   H+ + Hexanoyl-ACP + Malonyl-acyl-carrierprotein- => CO2 + 3-oxooctanoyl-acp + ACP  (cytosol)
   Genes: BCPNCO_10345 or BCPNCO_18235 or BCPNCO_18240 or BCPNCO_18245 or BCPNCO_18260 or BCPNCO_19560

13. (3R)-3-Hydroxyoctanoyl-[acyl-carrier-protein]:NADP+ oxidoreductase (rxn05341_c0), EC 2.3.1.85, 2.3.1.86
   NADP + (R)-3-Hydroxyoctanoyl-[acyl-carrier protein] <=> H+ + NADPH + 3-oxooctanoyl-acp  (cytosol)
   Genes: BCPNCO_02035 or BCPNCO_13265 or BCPNCO_18240 or BCPNCO_18245

14. (3R)-3-Hydroxypalmitoyl-[acyl-carrier-protein] hydro-lyase (rxn05332_c0), EC 2.3.1.85, 2.3.1.86
   R-3-hydroxypalmitoyl-acyl-carrierprotein- <=> H2O + (2E)-Hexadecenoyl-[acp]  (cytosol)
   Genes: BCPNCO_18225 or BCPNCO_18240 or BCPNCO_18245

15. Hexadecanoyl-[acyl-carrier protein]:malonyl-CoA C-acyltransferase(decarboxylating, oxoacyl- and enoyl-reducing) (rxn05328_c0), EC 1.3.1.9
   H+ + NADH + (2E)-Hexadecenoyl-[acp] => NAD + hexadecanoyl-acp  (cytosol)
   Genes: BCPNCO_02550 or BCPNCO_18240 or BCPNCO_18245

16. trans hexadecenoyl-[acp] reductase (rxn08392_c0), EC 1.3.1.9
   H+ + NADH + (2E)-Hexadecenoyl-[acp] => NAD + Palmitoyl-ACP  (cytosol)
   Genes: BCPNCO_02550

17. 3-oxoacyl-[acyl-carrier-protein] synthase (n-C18:0) (rxn08001_c0), EC 2.3.1.179, 2.3.1.41
   H+ + Malonyl-acyl-carrierprotein- + Palmitoyl-ACP => CO2 + ACP + 3-Oxooctadecanoyl-[acyl-carrier protein]  (cytosol)
   Genes: BCPNCO_10345 or BCPNCO_18235 or BCPNCO_19560

18. 3-oxoacyl-[acyl-carrier-protein] reductase (n-C18:0) (rxn07992_c0), EC 1.1.1.100
   H+ + NADPH + 3-Oxooctadecanoyl-[acyl-carrier protein] <=> NADP + R-3-Hydroxyoctadecanoyl-acyl-carrierprotein-  (cytosol)
   Genes: BCPNCO_02035 or BCPNCO_13265

19. 3-hydroxyacyl-[acyl-carrier-protein] dehydratase (n-C18:0) (rxn07979_c0), EC 4.2.1.59, 4.2.1.58, 4.2.1.60, 4.2.1.61
   R-3-Hydroxyoctadecanoyl-acyl-carrierprotein- => H2O + trans-octadec-2-enoyl-[acyl-carrier protein]  (cytosol)
   Genes: BCPNCO_18225

20. (3R)-3-Hydroxybutanoyl-[acyl-carrier-protein] hydro-lyase (rxn05334_c0), EC 2.3.1.85, 2.3.1.86
   (R)-3-Hydroxyoctanoyl-[acyl-carrier protein] => H2O + (2E)-Octenoyl-[acp]  (cytosol)
   Genes: BCPNCO_18225 or BCPNCO_18240 or BCPNCO_18245

21. Octanoyl-[acyl-carrier protein]:malonyl-CoA C-acyltransferase(decarboxylating, oxoacyl- and enoyl-reducing) (rxn05325_c0), EC 1.3.1.9
   H+ + NADH + (2E)-Octenoyl-[acp] => NAD + Octanoyl-ACP  (cytosol)
   Genes: BCPNCO_02550 or BCPNCO_18240 or BCPNCO_18245

22. Octanoyl-[acyl-carrier protein]:malonyl-[acyl-carrier-protein] C-acyltransferase (decarboxylating) (rxn05343_c0), EC 2.3.1.179, 2.3.1.41
   H+ + Octanoyl-ACP + Malonyl-acyl-carrierprotein- => CO2 + 3-oxodecanoyl-acp + ACP  (cytosol)
   Genes: BCPNCO_10345 or BCPNCO_18235 or BCPNCO_18240 or BCPNCO_18245 or BCPNCO_18260 or BCPNCO_19560

23. (3R)-3-Hydroxydecanoyl-[acyl-carrier-protein]:NADP+ oxidoreductase (rxn05338_c0), EC 2.3.1.85, 2.3.1.86
   H+ + NADPH + 3-oxodecanoyl-acp => NADP + (R)-3-Hydroxydecanoyl-[acyl-carrier protein]  (cytosol)
   Genes: BCPNCO_02035 or BCPNCO_13265 or BCPNCO_18240 or BCPNCO_18245

24. (3R)-3-Hydroxybutanoyl-[acyl-carrier-protein] hydro-lyase (rxn05333_c0), EC 2.3.1.85, 2.3.1.86
   (R)-3-Hydroxydecanoyl-[acyl-carrier protein] <=> H2O + (2E)-Decenoyl-[acp]  (cytosol)
   Genes: BCPNCO_18225 or BCPNCO_18240 or BCPNCO_18245

25. Decanoyl-[acyl-carrier protein]:malonyl-CoA C-acyltransferase(decarboxylating, oxoacyl- and enoyl-reducing) (rxn05327_c0), EC 1.3.1.9
   H+ + NADH + (2E)-Decenoyl-[acp] => NAD + Decanoyl-ACP  (cytosol)
   Genes: BCPNCO_02550 or BCPNCO_18240 or BCPNCO_18245

26. Decanoyl-[acyl-carrier protein]:malonyl-[acyl-carrier-protein] C-acyltransferase (decarboxylating) (rxn05348_c0), EC 2.3.1.179, 2.3.1.41
   H+ + Decanoyl-ACP + Malonyl-acyl-carrierprotein- => CO2 + 3-oxododecanoyl-acp + ACP  (cytosol)
   Genes: BCPNCO_10345 or BCPNCO_18235 or BCPNCO_18240 or BCPNCO_18245 or BCPNCO_18260 or BCPNCO_19560

27. (3R)-3-Hydroxydodecanoyl-[acyl-carrier-protein]:NADP+ oxidoreductase (rxn05340_c0), EC 2.3.1.85, 2.3.1.86
   NADP + D-3-Hydroxydodecanoyl-[acp] <=> H+ + NADPH + 3-oxododecanoyl-acp  (cytosol)
   Genes: BCPNCO_02035 or BCPNCO_13265 or BCPNCO_18240 or BCPNCO_18245

28. fatty-acyl-ACP hydrolase (rxn08433_c0), EC 3.1.2.14
   H2O + Decanoyl-ACP => H+ + ACP + Decanoate  (cytosol)

29. fatty-acyl-ACP hydrolase (rxn08438_c0), EC 3.1.2.14
   H2O + Octanoyl-ACP => H+ + ACP + octanoate  (cytosol)

30. (3R)-3-Hydroxypalmitoyl-[acyl-carrier-protein] hydro-lyase (rxn05335_c0), EC 2.3.1.85, 2.3.1.86
   HMA <=> H2O + (2E)-Tetradecenoyl-[acp]  (cytosol)
   Genes: BCPNCO_18225 or BCPNCO_18240 or BCPNCO_18245

31. Tetradecanoyl-[acyl-carrier protein]:malonyl-CoA C-acyltransferase(decarboxylating, oxoacyl- and enoyl-reducing) (rxn05323_c0), EC 1.3.1.9
   H+ + NADH + (2E)-Tetradecenoyl-[acp] => NAD + Myristoyl-ACP  (cytosol)
   Genes: BCPNCO_02550 or BCPNCO_18240 or BCPNCO_18245

32. Tetradecanoyl-[acyl-carrier protein]:malonyl-[acyl-carrier-protein] C-acyltransferase (decarboxylating) (rxn05344_c0), EC 2.3.1.179, 2.3.1.41
   H+ + Myristoyl-ACP + Malonyl-acyl-carrierprotein- => CO2 + 3-oxohexadecanoyl-acp + ACP  (cytosol)
   Genes: BCPNCO_10345 or BCPNCO_18235 or BCPNCO_18240 or BCPNCO_18245 or BCPNCO_18260 or BCPNCO_19560

33. (3R)-3-Hydroxypalmitoyl-[acyl-carrier-protein]:NADP+ oxidoreductase (rxn05336_c0), EC 2.3.1.85, 2.3.1.86
   NADP + R-3-hydroxypalmitoyl-acyl-carrierprotein- <=> H+ + NADPH + 3-oxohexadecanoyl-acp  (cytosol)
   Genes: BCPNCO_02035 or BCPNCO_13265 or BCPNCO_18240 or BCPNCO_18245

34. fatty-acyl-ACP hydrolase (rxn08434_c0), EC 3.1.2.14
   H2O + Myristoyl-ACP => H+ + ACP + Myristic acid  (cytosol)

35. (3R)-3-Hydroxybutanoyl-[acyl-carrier protein]:NADP+ oxidoreductase (rxn05339_c0), EC 2.3.1.85, 2.3.1.86
   NADP + (R)-3-Hydroxybutanoyl-[acyl-carrier protein] <=> H+ + NADPH + Acetoacetyl-ACP  (cytosol)
   Genes: BCPNCO_02035 or BCPNCO_13265 or BCPNCO_18240 or BCPNCO_18245

36. acyl-[acyl-carrier-protein]:NAD+ oxidoreductase (rxn05994_c0), EC 1.3.1.9
   H+ + NADH + trans-2,3-Dehydroacyl-[acyl-carrier protein] => NAD + Acyl-[acyl-carrier protein]  (cytosol)
   Genes: BCPNCO_02550

37. (3R)-3-Hydroxypalmitoyl-[acyl-carrier protein] hydro-lyase (rxn06698_c0), EC 4.2.1.59, 4.2.1.58, 4.2.1.60, 4.2.1.61
   R-3-hydroxypalmitoyl-acyl-carrierprotein- <=> H2O + 2-Hexadecenoyl-[acyl-carrier protein]  (cytosol)
   Genes: BCPNCO_18225

38. rxn07579 (rxn07579_c0), EC 1.3.1.9
   H+ + NADH + (2E)-Octadecenoyl-[acp] => NAD + Stearoyl-[acyl-carrier protein]  (cytosol)
   Genes: BCPNCO_02550

39. RXN-9548 (rxn34724_c0), EC 3.1.2.14
   H2O + Stearoyl-[acyl-carrier protein] => H+ + ACP + ocdca  (cytosol)

40. 3-oxoacyl-[acyl-carrier-protein] synthase (n-C12:1) (rxn07997_c0), EC 2.3.1.179, 2.3.1.41
   H+ + Malonyl-acyl-carrierprotein- + cis-dec-3-enoyl-[acyl-carrier protein] => CO2 + ACP + 3-oxo-cis-dodec-5-enoyl-[acyl-carrier protein]  (cytosol)
   Genes: BCPNCO_10345 or BCPNCO_18235 or BCPNCO_19560

41. 3-oxoacyl-[acyl-carrier-protein] reductase (n-C12:1) (rxn07987_c0), EC 1.1.1.100
   H+ + NADPH + 3-oxo-cis-dodec-5-enoyl-[acyl-carrier protein] <=> NADP + (R)-3-hydroxy-cis-dodec-5-enoyl-[acyl-carrier protein]  (cytosol)
   Genes: BCPNCO_02035 or BCPNCO_13265

42. 3-hydroxyacyl-[acyl-carrier-protein] dehydratase (n-C12:1) (rxn07976_c0), EC 4.2.1.59, 4.2.1.58, 4.2.1.60, 4.2.1.61
   (R)-3-hydroxy-cis-dodec-5-enoyl-[acyl-carrier protein] => H2O + trans-3-cis-5-dodecenoyl-[acyl-carrier protein]  (cytosol)
   Genes: BCPNCO_18225

43. enoyl-[acyl-carrier-protein] reductase (NADH) (n-C12:1) (rxn08386_c0), EC 1.3.1.9
   H+ + NADH + trans-3-cis-5-dodecenoyl-[acyl-carrier protein] <=> NAD + cis-dodec-5-enoyl-[acyl-carrier protein]  (cytosol)
   Genes: BCPNCO_02550

44. 3-oxoacyl-[acyl-carrier-protein] synthase (n-C14:1) (rxn07998_c0), EC 2.3.1.179, 2.3.1.41
   H+ + Malonyl-acyl-carrierprotein- + cis-dodec-5-enoyl-[acyl-carrier protein] => CO2 + ACP + 3-oxo-cis-myristol-7-eoyl-[acyl-carrier protein]  (cytosol)
   Genes: BCPNCO_10345 or BCPNCO_18235 or BCPNCO_19560

45. 3-oxoacyl-[acyl-carrier-protein] reductase (n-C14:1) (rxn07989_c0), EC 1.1.1.100
   H+ + NADPH + 3-oxo-cis-myristol-7-eoyl-[acyl-carrier protein] <=> NADP + (R)-3-hydroxy-cis-myristol-7-eoyl-[acyl-carrier protein]  (cytosol)
   Genes: BCPNCO_02035 or BCPNCO_13265

46. 3-hydroxyacyl-[acyl-carrier-protein] dehydratase (n-C14:1) (rxn07977_c0), EC 4.2.1.59, 4.2.1.58, 4.2.1.60, 4.2.1.61
   (R)-3-hydroxy-cis-myristol-7-eoyl-[acyl-carrier protein] => H2O + trans-3-cis-7-myristoleoyl-[acyl-carrier protein]  (cytosol)
   Genes: BCPNCO_18225

47. enoyl-[acyl-carrier-protein] reductase (NADH) (n-C14:1) (rxn08390_c0), EC 1.3.1.9
   H+ + NADH + trans-3-cis-7-myristoleoyl-[acyl-carrier protein] <=> NAD + Tetradecenoyl-ACP  (cytosol)
   Genes: BCPNCO_02550

48. 3-oxoacyl-[acyl-carrier-protein] synthase (n-C16:1) (rxn08000_c0), EC 2.3.1.179, 2.3.1.41
   H+ + Malonyl-acyl-carrierprotein- + Tetradecenoyl-ACP => CO2 + ACP + 3-oxo-cis-palm-9-eoyl-[acyl-carrier protein]  (cytosol)
   Genes: BCPNCO_10345 or BCPNCO_18235 or BCPNCO_19560

49. 3-oxoacyl-[acyl-carrier-protein] reductase (n-C16:1) (rxn07991_c0), EC 1.1.1.100
   H+ + NADPH + 3-oxo-cis-palm-9-eoyl-[acyl-carrier protein] <=> NADP + (R)-3-hydroxy-cis-palm-9-eoyl-[acyl-carrier protein]  (cytosol)
   Genes: BCPNCO_02035 or BCPNCO_13265

50. 3-hydroxyacyl-[acyl-carrier-protein] dehydratase (n-C16:1) (rxn07978_c0), EC 4.2.1.59, 4.2.1.58, 4.2.1.60, 4.2.1.61
   (R)-3-hydroxy-cis-palm-9-eoyl-[acyl-carrier protein] => H2O + trans-3-cis-9-palmitoleoyl-[acyl-carrier protein]  (cytosol)
   Genes: BCPNCO_18225

51. enoyl-[acyl-carrier-protein] reductase (NADH) (n-C16:1) (rxn08394_c0), EC 1.3.1.9
   H+ + NADH + trans-3-cis-9-palmitoleoyl-[acyl-carrier protein] <=> NAD + Hexadecenoyl-ACP  (cytosol)
   Genes: BCPNCO_02550

52. 3-oxoacyl-[acyl-carrier-protein] synthase (n-C18:1) (rxn08002_c0), EC 2.3.1.179, 2.3.1.41
   H+ + Malonyl-acyl-carrierprotein- + Hexadecenoyl-ACP => CO2 + ACP + 3-oxo-cis-vacc-11-enoyl-[acyl-carrier protein]  (cytosol)
   Genes: BCPNCO_10345 or BCPNCO_18235 or BCPNCO_19560

53. 3-oxoacyl-[acyl-carrier-protein] reductase (n-C18:1) (rxn07993_c0), EC 1.1.1.100
   H+ + NADPH + 3-oxo-cis-vacc-11-enoyl-[acyl-carrier protein] <=> NADP + (R)-3-hydroxy-cis-vacc-11-enoyl-[acyl-carrier protein]  (cytosol)
   Genes: BCPNCO_02035 or BCPNCO_13265

54. 3-hydroxyacyl-[acyl-carrier-protein] dehydratase (n-C18:1) (rxn07980_c0), EC 4.2.1.59, 4.2.1.58, 4.2.1.60, 4.2.1.61
   (R)-3-hydroxy-cis-vacc-11-enoyl-[acyl-carrier protein] => H2O + trans-3-cis-11-vacceoyl-[acyl-carrier protein]  (cytosol)
   Genes: BCPNCO_18225

55. enoyl-[acyl-carrier-protein] reductase (NADH) (n-C18:1) (rxn08398_c0), EC 1.3.1.9
   H+ + NADH + trans-3-cis-11-vacceoyl-[acyl-carrier protein] <=> NAD + Octadecenoyl-ACP  (cytosol)
   Genes: BCPNCO_02550

56. fatty-acyl-ACP hydrolase (rxn09456_c0), EC 3.1.2.14
   H2O + Octadecanoyl-ACP => H+ + ACP + ocdca  (cytosol)

57. b-ketoacyl synthetase (Iso-C14:0) (rxn13667_c0), EC 2.3.1.179, 2.3.1.41
   12 H+ + 8 NADPH + 4 Malonyl-acyl-carrierprotein- + Iso-C6:0 ACP => 4 H2O + 4 CO2 + 8 NADP + 4 ACP + Iso-C14:0 ACP  (cytosol)
   Genes: BCPNCO_10345 or BCPNCO_18235 or BCPNCO_19560

58. b-ketoacyl synthetase (Iso-C15:0) (rxn13668_c0), EC 2.3.1.179, 2.3.1.41
   12 H+ + 8 NADPH + 4 Malonyl-acyl-carrierprotein- + Iso-C7:0 ACP => 4 H2O + 4 CO2 + 8 NADP + 4 ACP + iso-C15:0 ACP  (cytosol)
   Genes: BCPNCO_10345 or BCPNCO_18235 or BCPNCO_19560

59. b-ketoacyl synthetase (C15:0) (rxn13669_c0), EC 2.3.1.179, 2.3.1.41
   15 H+ + 10 NADPH + 5 Malonyl-acyl-carrierprotein- + Fatty Acid (n-C5:0 ACP) => 5 H2O + 5 CO2 + 10 NADP + 5 ACP + pentadecanoyl-ACP (n-C15:0ACP)  (cytosol)
   Genes: BCPNCO_10345 or BCPNCO_18235 or BCPNCO_19560

60. b-ketoacyl synthetase (Iso-C16:0) (rxn13671_c0), EC 2.3.1.179, 2.3.1.41
   15 H+ + 10 NADPH + 5 Malonyl-acyl-carrierprotein- + Iso-C6:0 ACP => 5 H2O + 5 CO2 + 10 NADP + 5 ACP + Iso-C16:0 ACP  (cytosol)
   Genes: BCPNCO_10345 or BCPNCO_18235 or BCPNCO_19560

61. b-ketoacyl synthetase (C17:0) (rxn13673_c0), EC 2.3.1.179, 2.3.1.41
   18 H+ + 12 NADPH + 6 Malonyl-acyl-carrierprotein- + Fatty Acid (n-C5:0 ACP) => 6 H2O + 6 CO2 + 12 NADP + 6 ACP + heptadecanoyl-ACP (n-C17:0ACP)  (cytosol)
   Genes: BCPNCO_10345 or BCPNCO_18235 or BCPNCO_19560

62. MALONYL-ACPDECARBOX-RXN (rxn27984_c0), EC 2.3.1.179, 2.3.1.41
   H+ + Malonyl-acyl-carrierprotein- => CO2 + Acetyl-ACP  (cytosol)
   Genes: BCPNCO_10345 or BCPNCO_18235 or BCPNCO_19560

63. Acyl-[acyl-carrier-protein]:malonyl-[acyl-carrier-protein] C-acyltransferase (decarboxylating) (rxn05347_c0), EC 2.3.1.179, 2.3.1.41
   H+ + Malonyl-acyl-carrierprotein- + Acetyl-ACP => CO2 + Acetoacetyl-ACP + ACP  (cytosol)
   Genes: BCPNCO_10345 or BCPNCO_18235 or BCPNCO_18240 or BCPNCO_18245 or BCPNCO_18260 or BCPNCO_19560

Genes: BCPNCO_02550, BCPNCO_18240, BCPNCO_18245, BCPNCO_18225, BCPNCO_02035, BCPNCO_13265, BCPNCO_10345, BCPNCO_18235, BCPNCO_18260, BCPNCO_19560, BCPNCO_05400, BCPNCO_11485, BCPNCO_18680